One subsystem of Gut microbiome atlas model msp_0881, a genome-scale metabolic model of Haemophilus parainfluenzae (metagenomic species pangenome msp_0881): 25 reactions.
The model file names no subsystems; reactions are grouped by the subsystem or pathway that their identifiers have in BiGG, VMH, KEGG or MetaCyc, so a group may be only a fragment of its pathway.

- Acetyl-CoA + L-Serine -> CoA + O-Acetyl-L-serine in the cytosol. serine O-acetyltransferase (EC 2.3.1.30), no gene assigned.
- H2S + O-Acetyl-L-serine -> Acetate + H+ + L-Cysteine in the cytosol. O3-Acetyl-L-serine acetate-lyase (adding hydrogen sulfide) (EC 2.5.1.47, 2.5.1.65, 4.2.99.8), no gene assigned.
- L-Cysteine + O-Acetyl-L-homoserine <-> Acetate + Cystathionine in the cytosol. O-Acetyl-L-homoserine succinate-lyase (adding cysteine) (EC 2.5.1.49, 4.2.99.9), no gene assigned.
- H2O + L-Cysteine -> NH3 + Pyruvate + H2S in the cytosol. L-Cysteine L-homocysteine-lyase (deaminating) (EC 4.1.99.1, 4.4.1.1, 4.4.1.8), no gene assigned.
- H2O + L-Cystine <-> NH3 + Pyruvate + Thiocysteine in the cytosol. L-Cystine Lysteine-lyase (deaminating) (EC 4.4.1.1, 4.4.1.8), no gene assigned.
- H2S + O-Acetyl-L-homoserine -> Acetate + H+ + Homocysteine in the cytosol. O-Acetyl-L-homoserine acetate-lyase (adding methanethiol) (EC 2.5.1.49, 4.2.99.8, 4.2.99.10), no gene assigned.
- 5-Methyltetrahydrofolate + Homocysteine -> L-Methionine + Tetrahydrofolate in the cytosol. 5-Methyltetrahydrofolate:L-homocysteine S-methyltransferase (EC 2.1.1.13, 2.1.1.14), no gene assigned.
- H2O + ATP + L-Methionine <-> Phosphate + PPi + S-Adenosyl-L-methionine in the cytosol. ATP:L-methione S-adenosyltransferase (EC 2.5.1.6), no gene assigned.
- S-Adenosyl-L-methionine + H+ -> CO2 + S-Adenosylmethioninamine in the cytosol. S-Adenosyl-L-methionine carboxy-lyase (EC 4.1.1.50), no gene assigned.
- S-Adenosyl-L-methionine + DNA cytosine -> S-Adenosyl-homocysteine + H+ + DNA 5-methylcytosine in the cytosol. S-Adenosyl-L-methionine:DNA (cytosine-5-)-methyltransferase (EC 2.1.1.37), no gene assigned.
- H2O + S-Adenosyl-homocysteine <-> Adenine + S-Ribosylhomocysteine in the cytosol. S-Adenosyl-L-homocysteine homocysteinylribohydrolase (EC 3.2.2.9), no gene assigned.
- H2O + 5-Methylthioadenosine <-> Adenine + 5-Methylthio-D-ribose in the cytosol. Methylthioadenosine methylthioribohydrolase (EC 3.2.2.16, 3.2.2.9), no gene assigned.
- L-Glutamate + 4-methylthio 2-oxobutyrate <-> 2-Oxoglutarate + L-Methionine in the cytosol. 2-keto-4-methylthiobutyrate transamination (EC 2.6.1.5, 2.6.1.57), no gene assigned.
- 2-Oxoglutarate + L-Cysteine <-> L-Glutamate + Mercaptopyruvate in the cytosol. L-Cysteine:2-oxoglutarate aminotransferase (EC 2.6.1.3, 2.6.1.1), no gene assigned.
- 2-Oxoglutarate + L-Cysteate <-> L-Glutamate + 3-Sulfopyruvate in the cytosol. L-Cysteate:2-oxoglutarate aminotransferase (EC 2.6.1.1), no gene assigned.
- L-Glutamate + 3-Sulfinopyruvate -> 2-Oxoglutarate + 3-Sulfinoalanine in the cytosol. 3-Sulfino-L-alanine:2-oxoglutarate aminotransferase (EC 2.6.1.1), no gene assigned.
- Sulfite + Mercaptopyruvate -> Pyruvate + H+ + H2S2O3 in the cytosol. 3-Mercaptopyruvate:cyanide sulfurtransferase (EC 2.8.1.2), no gene assigned.
- H2S2O3 + O-Acetyl-L-homoserine + trdrd -> Acetate + Sulfite + Homocysteine + trdox in the cytosol. O-Acetyl-L-homoserine acetate-lyase (adding methanethiol) (EC 2.5.1.49), no gene assigned.
- 5-Methyltetrahydropteroyltri-L-glutamate + Homocysteine -> L-Methionine + Tetrahydropteroyltri-L-glutamate in the cytosol. 5-Methyltetrahydropteroyltri-L-glutamate:L-homocysteine (EC 2.1.1.14), no gene assigned.
- H2S + O-Succinyl-L-homoserine -> Succinate + H+ + Homocysteine in the cytosol. O-Succinyl-L-homoserine succinate-lyase (adding cysteine) (EC 2.5.1.48, 4.2.99.9, 2.5.1.-), no gene assigned.
- L-Serine <-> H2O + Dehydroalanine in the cytosol. L-Serine hydro-lyase (deaminating) (EC 4.3.1.17), no gene assigned.
- Acetyl-CoA + L-Homoserine -> CoA + O-Acetyl-L-homoserine in the cytosol. Acetyl-CoA:L-homoserine O-acetyltransferase (EC 2.3.1.31), no gene assigned.
- Succinyl-CoA + L-Homoserine -> CoA + O-Succinyl-L-homoserine in the cytosol. Succinyl-CoA:L-homoserine O-succinyltransferase (EC 2.3.1.46), no gene assigned.
- H2O + O-Succinyl-L-homoserine -> NH3 + Succinate + H+ + 2-Oxobutyrate in the cytosol. O-Succinyl-L-homoserine succinate-lyase (adding cysteine) (EC 2.5.1.48, 4.2.99.9), no gene assigned.
- L-Methionine S-oxide + trdrd -> H2O + L-Methionine + trdox in the cytosol. L-methionine:oxidized-thioredoxin S-oxidoreductase (EC 1.8.4.13, 1.8.4.14), no gene assigned.

Subsystem: Cysteine and methionine metabolism